Pyruvate metabolism in an organism or community that the file does not name
Subsystem of EromaleaeSJ2008 (maureencarey/paradigm), a genome-scale metabolic model of an organism or community that the file does not name. It holds 3 reactions and 1 gene.
The model file names no subsystems; reactions are grouped by the subsystem or pathway that their identifiers have in BiGG, VMH, KEGG or MetaCyc, so a group may be only a fragment of its pathway.

- Acetate + ATP + Coenzyme A -> Acetyl-CoA + AMP + Diphosphate in the cytosol. Acetyl-CoA synthetase (EC 6.2.1.1), encoded by EROM_050280-t26_1-p1. Rhea 23176, 23178; KEGG R00235; MetaNetX MNXR95413.
- 2 Ferricytochrome c + L-Lactate -> 2 Ferrocytochrome c C42H53FeN8O6S2 + Pyruvate in the cytosol. L LACD, no gene assigned. MetaNetX MNXR101095.
- D-Lactate + Nicotinamide adenine dinucleotide -> H+ + Nicotinamide adenine dinucleotide - reduced + Pyruvate in the cytosol. D-lactate dehydrogenase (EC 1.1.1.28), no gene assigned. Rhea 16371, 16370; KEGG R00704; MetaNetX MNXR101037.